SRR22360817_bin.7 (ParkinsonLab/Chicken_microbiome): adenine salvage
Organism: an organism or community that the file does not name
4 reactions and 1 gene.

1. AMP:diphosphate phospho-D-ribosyltransferase, EC 2.4.2.7
   PRPP + Adenine => H+ + AMP + PPi  (cytosol)
   Genes: k141_34842_407_3

2. GMP:diphosphate 5-phospho-alpha-D-ribosyltransferase, EC 2.4.2.7
   PRPP + Guanine => H+ + PPi + GMP  (cytosol)
   Genes: k141_34842_407_3

3. 1-(5'-Phosphoribosyl)-5-amino-4-imidazolecarboxamide:pyrophosphate phosphoribosyltransferase, EC 2.4.2.7
   PRPP + 5-Amino-4-imidazolecarboxyamide => H+ + PPi + AICAR  (cytosol)
   Genes: k141_34842_407_3

4. adenine phosphoribosyltransferase, EC 2.4.2.7
   H+ + PPi + AICAR <=> PRPP + C04051  (cytosol)
   Genes: k141_34842_407_3